One subsystem of Path2Models BMID000000141368, a genome-scale metabolic model of Pelodictyon phaeoclathratiforme (strain DSM 5477 / BU-1): 13 reactions and 9 genes.
The model assigns no subsystems; reactions are grouped by the KEGG pathway of their KEGG reaction, so a group may be only a fragment of its pathway. Arrows are two-way because the pipeline did not curate directions.

- H(+) + 2 H2O + pyridoxine 5'-phosphate(2-) + phosphate ⇌ 3-ammonio-2-oxopropyl phosphate(1-) + 1-deoxy-D-xylulose 5-phosphate(2-) in the intracellular. pyridoxine 5'-phosphate synthase (EC 2.6.99.2), encoded by Ppha_2248 or MetaCyc_GHBF_2292_MONOMER. KEGG R05838.
- 2 H(+) + (2S)-2-amino-3-oxo-4-(phosphonatooxy)butanoate ⇌ 3-ammonio-2-oxopropyl phosphate(1-) + CO(2) in the intracellular. R07406 (EC 1.1.1.262), no gene assigned. KEGG R07406.
- H2O + pyridoxamine 5'-phosphate(1-) + dioxygen ⇌ NH4(+) + pyridoxal 5'-phosphate + hydrogen peroxide in the intracellular. Pyridoxamine-5'-phosphate:oxygen oxidoreductase (deaminating) (EC 1.4.3.5), encoded by MetaCyc_GHBF_936_MONOMER. KEGG R00277.
- H(+) + pyridoxal 5'-phosphate + ADP ⇌ ATP + pyridoxal in the intracellular. ATP:pyridoxal 5'-phosphotransferase (EC 2.7.1.35), no gene assigned. KEGG R00174.
- H(+) + NADH(2-) + 4-pyridoxolactone ⇌ pyridoxal + NAD(+) in the intracellular. Pyridoxal:NAD+ 4-oxidoreductase (EC 1.1.1.107), encoded by MetaCyc_GHBF_208_MONOMER. KEGG R01707.
- 2 H(+) + NADH(2-) + (2S)-2-amino-3-oxo-4-(phosphonatooxy)butanoate ⇌ 4-(phosphonooxy)-L-threonine + NAD(+) in the intracellular. NAD-dependent threonine 4-phosphate dehydrogenase (EC 1.1.1.262), encoded by Ppha_0908 or MetaCyc_GHBF_927_MONOMER. KEGG R05681.
- H(+) + NADH(2-) + (R)-3-hydroxy-2-oxo-4-(phosphonatoooxy)butanoate ⇌ 4-O-phosphonato-D-erythronate(3-) + NAD(+) in the intracellular. 4-phospho-D-erythronate:NAD+ 2-oxidoreductase (EC 1.1.1.290), encoded by MetaCyc_GHBF_1549_MONOMER. KEGG R04210.
- H2O + D-erythrose 4-phosphate(2-) + NAD(+) ⇌ 2 H(+) + NADH(2-) + 4-O-phosphonato-D-erythronate(3-) in the intracellular. D-erythrose 4-phosphate:NAD+ oxidoreductase (EC 1.2.1.72), encoded by MetaCyc_GHBF_1110_MONOMER. KEGG R01825.
- H2O + 4-(phosphonooxy)-L-threonine ⇌ 4-hydroxy-L-threonine + phosphate in the intracellular. O-Phospho-4-hydroxy-L-threonine phospho-lyase (adding water) (EC 4.2.3.1), encoded by Ppha_2707. KEGG R05086.
- 2-oxoglutarate + 4-(phosphonooxy)-L-threonine ⇌ (R)-3-hydroxy-2-oxo-4-(phosphonatoooxy)butanoate + L-glutamate in the intracellular. O-Phospho-4-hydroxy-L-threonine:2-oxoglutarate aminotransferase (EC 2.6.1.52), no gene assigned. KEGG R05085.
- dioxygen + pyridoxine 5'-phosphate(2-) ⇌ pyridoxal 5'-phosphate + hydrogen peroxide in the intracellular. Pyridoxine 5-phosphate:oxygen oxidoreductase (EC 1.4.3.5), no gene assigned. KEGG R00278.
- H(+) + pyridoxamine 5'-phosphate(1-) + ADP ⇌ ATP + pyridoxaminium(1+) in the intracellular. ATP:pyridoxal 5'-phosphotransferase (EC 2.7.1.35), no gene assigned. KEGG R02493.
- H(+) + pyridoxine 5'-phosphate(2-) + ADP ⇌ ATP + pyridoxine in the intracellular. ATP:pyridoxine 5'-phosphotransferase (EC 2.7.1.-, 2.7.1.35), no gene assigned. KEGG R01909.

Genes: Ppha_2707, Ppha_0908, MetaCyc_GHBF_927_MONOMER, Ppha_2248, MetaCyc_GHBF_2292_MONOMER, MetaCyc_GHBF_936_MONOMER, MetaCyc_GHBF_1549_MONOMER, MetaCyc_GHBF_1110_MONOMER, MetaCyc_GHBF_208_MONOMER

Subsystem: Vitamin B6 metabolism